457412.0 (lanl/friendlyNets): biotin biosynthesis I
Organism: Ruminococcus sp. 5_1_39BFAA
6 reactions and 6 genes.
The model file names no subsystems; reactions are grouped by the subsystem or pathway that their identifiers have in BiGG, VMH, KEGG or MetaCyc, so a group may be only a fragment of its pathway.

1. 3-oxo-glutaryl-[acp] methyl ester synthase (rxn47768_c0)
   Malonyl-acp-methyl-ester + Malonyl-acyl-carrierprotein- <=> CO2 + ACP + 3-Ketoglutaryl-ACP-methyl-ester  (cytosol)
   Genes: EES78822.1

2. 3-oxo-glutaryl-[acp] methyl ester reductase (rxn21857_c0), EC 1.1.1.100
   3-Ketoglutaryl-ACP-methyl-ester + NADPH + H+ <=> 3-Hydroxyglutaryl-ACP-methyl-ester + NADP  (cytosol)
   Genes: EES78823.1

3. RXN-11477 (rxn21858_c0), EC 4.2.1.59
   3-Hydroxyglutaryl-ACP-methyl-ester => Enoylglutaryl-ACP-methyl-esters + H2O  (cytosol)
   Genes: EES78820.1

4. 3-oxo-pimeloyl-[acp] methyl ester reductase (rxn21861_c0), EC 1.1.1.100
   3-Ketopimeloyl-ACP-methyl-esters + NADPH + H+ <=> NADP + 3-hydroxypimeloyl-ACP-methyl-esters  (cytosol)
   Genes: EES78721.1 or EES77484.1 or EES78823.1

5. RXN-11481 (rxn21862_c0), EC 4.2.1.59
   3-hydroxypimeloyl-ACP-methyl-esters => Enoylpimeloyl-ACP-methyl-esters + H2O  (cytosol)
   Genes: EES78820.1

6. biotin synthase (rxn17731_c0), EC 2.8.1.6
   2 S-Adenosyl-L-methionine + L-Cysteine + Dethiobiotin => L-Alanine + 2 L-Methionine + BIOT + 2 5'-Deoxyadenosine  (cytosol)
   Genes: EES75477.1

Genes: EES78823.1, EES78820.1, EES78822.1, EES78721.1, EES77484.1, EES75477.1